One subsystem of AGORA2 Bacteroidetes oral taxon 274 str F0058, a genome-scale metabolic model of Bacteroidetes oral taxon 274 str F0058, version 2.01: 13 reactions and 8 genes.

1. 4-Hydroxybutanoate:NAD+ oxidoreductase, EC 1.1.1.61
   4-Hydroxybutanoate + NAD+ ⇌ H+ + NADH + Succinic semialdehyde  (cytosol)
   Genes: HMPREF0156_RS06360

2. succinate-semialdehyde dehydrogenase (NAD), reversible, EC 1.2.1.16, 1.2.1.24
   H2O + NAD+ + Succinic semialdehyde ⇌ 2 H+ + NADH + Succinate  (cytosol)

3. succinate-semialdehyde dehydrogenase (NADP), reversible, EC 1.2.1.16
   H2O + NADP+ + Succinic semialdehyde ⇌ 2 H+ + NADPH + Succinate  (cytosol)

4. 3-keto-5-aminohexanoate cleavage enzyme
   3-keto-5-aminohexanoate + Acetyl-CoA → L-3-Aminobutyryl-CoA + Acetoacetate  (cytosol)

5. butyrate---acetoacetate CoA-transferase, EC 2.8.3.9
   Acetoacetate + Butanoyl-CoA ⇌ Acetoacetyl-CoA + Butyrate  (cytosol)
   Genes: HMPREF0156_RS02315 or HMPREF0156_RS07815

6. Butyrate kinase, reversible, EC 2.7.2.7
   ATP + Butyrate ⇌ ADP + Butanoyl phosphate  (cytosol)
   Genes: HMPREF0156_RS07525

7. Phosphate butyryltransferase (EC 2.3.1.19)
   Butanoyl-CoA + phosphate ⇌ Butanoyl phosphate + CoA  (cytosol)
   Genes: HMPREF0156_RS08140

8. acetyl-CoA: 4-hydroxybutanoate CoA transferase, EC 2.8.3.-
   4-Hydroxybutanoate + Acetyl-CoA ⇌ 4-Hydroxybutyryl-CoA + Acetate  (cytosol)
   Genes: HMPREF0156_RS06355

9. 3-hydroxybutyryl-CoA dehydratase, EC 4.2.1.55
   4-Hydroxybutyryl-CoA ⇌ 3-Butenoyl-CoA + H2O  (cytosol)
   Genes: HMPREF0156_RS06345

10. Vinylacetyl-CoA delta3-delta2-isomerase, EC 5.3.3.3
   3-Butenoyl-CoA ⇌ crotonoyl-CoA(4-)  (cytosol)
   Genes: HMPREF0156_RS06345

11. acyl-CoA dehydrogenase (butanoyl-CoA)
   crotonoyl-CoA(4-) + H+ + NADH → Butanoyl-CoA + NAD+  (cytosol)
   Genes: HMPREF0156_RS00380

12. Conversion of crotonoyl-CoA to butyryl-CoA by Bcd-Etf complex
   crotonoyl-CoA(4-) + Oxidized ferredoxin + 2 H+ + 2 NADH ⇌ Butanoyl-CoA + Reduced ferredoxin + 2 NAD+  (cytosol)

13. Ferredoxin:NAD oxidoreductase, generating a proton motive force, periplasmatic
   Reduced ferredoxin [cytosol] + NAD+ [cytosol] ⇌ Oxidized ferredoxin [cytosol] + H+ [periplasm] + NADH [cytosol]

Subsystem: Butanoate metabolism